A KEGG organism pathway
Organism: Pseudoxanthomonas suwonensis J1 (Prokaryotes > Bacteria > other Gammaproteobacteria > Pseudoxanthomonas)
Projected from a reference pathway through KEGG orthologs, so not all of it need apply to this organism.

[Genes]
WQ53_02145: DNA polymerase III subunit epsilon [K02342; EC 2.7.7.7]
WQ53_03075: DNA polymerase III subunit alpha [K02337; EC 2.7.7.7]
WQ53_02070: DNA polymerase III subunit gamma/tau [K02343; EC 2.7.7.7]
WQ53_01955: DNA polymerase III subunit delta' [K02341; EC 2.7.7.7]
WQ53_03310: DNA polymerase III subunit delta [K02340; EC 2.7.7.7]
WQ53_11315: DNA polymerase III subunit chi [K02339; EC 2.7.7.7]
WQ53_08075: DNA polymerase III subunit beta [K02338; EC 2.7.7.7]
WQ53_15075: DNA helicase [K02314; EC 5.6.2.3]
WQ53_06900: DNA primase [K02316; EC 2.7.7.101]
WQ53_12450: single-stranded DNA-binding protein [K03111]
WQ53_02150: ribonuclease H [K03469; EC 3.1.26.4]
WQ53_12300: ribonuclease HII [K03470; EC 3.1.26.4]
WQ53_09295: DNA polymerase I [K02335; EC 2.7.7.7]
WQ53_14740: NAD-dependent DNA ligase LigA [K01972; EC 6.5.1.2]

The pathway described above: DNA replication - Pseudoxanthomonas suwonensis J1
KEGG pathway psuw03030
Class: Genetic Information Processing > Replication and repair
